Path2Models BMID000000142119: Reactions with no subsystem
Organism: Leptolyngbya sp. PCC 7376
16 reactions and 23 genes.

1. succinate:acceptor oxidoreductase, EC 1.3.99.1
   AH2 + fumarate(2-) <=> succinate(2-) + an oxidized electron acceptor  (intracellular)
   Genes: Lepto7376_2275 or Lepto7376_4269

2. O3-acetyl-L-serine:thiosulfate 2-amino-2-carboxyethyltransferase (reducing, L-cysteine-forming), EC 2.5.1.47, 2.5.1.49, 4.2.99.8
   H(+) + thioredoxin + trioxidosulfanidosulfate(1-) + O-acetyl-L-serine zwitterion <=> thioredoxin disulfide + acetate + L-cysteine zwitterion + HSO(3)(-)  (intracellular)
   Genes: Lepto7376_0280 or Lepto7376_2795

3. citrate oxaloacetate-lyase (forming acetate from the pro-S carboxymethyl group of citrate), EC 4.1.3.6
   citrate <=> acetate + oxaloacetate  (intracellular)
   Genes: Lepto7376_0090

4. 2-Acetolactate pyruvate-lyase (carboxylating), EC 2.2.1.6
   pyruvate + 2-Hydroxyethyl-ThPP <=> H(+) + 2-acetyllactate + Thiamine diphosphate  (intracellular)
   Genes: Lepto7376_1462 or Lepto7376_1774 or Lepto7376_2398

5. Coenzyme B:coenzyme M:methanophenazine oxidoreductase, EC 1.8.98.1
   coenzyme M + Coenzyme B <=> CoM-S-S-CoB(4-)  (intracellular)
   Genes: Lepto7376_2604

6. citrate hydroxymutase, EC 4.2.1.3
   isocitrate(3-) <=> citrate  (intracellular)
   Genes: Lepto7376_1391

7. pyruvate:NAD+ 2-oxidoreductase (CoA-acetylating), EC 1.2.1.-, 1.2.1.51, 1.2.4.1, 1.8.1.4, 2.3.1.12
   CoA + pyruvate + NAD(+) <=> NADH(2-) + CO(2) + acetyl-CoA(4-)  (intracellular)
   Genes: Lepto7376_0364 or Lepto7376_1509 or Lepto7376_2191 or Lepto7376_3154 or Lepto7376_3323

8. Acetyl-CoA:carbon-dioxide ligase (ADP-forming), EC 6.4.1.2
   acetyl-CoA(4-) + Carboxybiotin-carboxyl-carrier protein <=> malonyl-CoA(5-) + Holo-[carboxylase]  (intracellular)
   Genes: Lepto7376_0334 or Lepto7376_1015 or Lepto7376_2736 or Lepto7376_3961

9. biotin-carboxyl-carrier-protein:carbon-dioxide ligase (ADP-forming), EC 6.3.4.14
   ATP + bicarbonate + Holo-[carboxylase] <=> Carboxybiotin-carboxyl-carrier protein + ADP + phosphate  (intracellular)
   Genes: Lepto7376_2736 or Lepto7376_0334 or Lepto7376_1015 or Lepto7376_3961

10. 2-Oxoglutarate dehydrogenase complex, EC 1.2.1.52, 1.2.4.2, 1.8.1.4, 2.3.1.61
   CoA + 2-oxoglutarate + NAD(+) <=> NADH(2-) + CO(2) + succinyl-CoA(5-)  (intracellular)
   Genes: Lepto7376_3154

11. 2-oxoglutarate:[dihydrolipoyllysine-residue succinyltransferase]-lipoyllysine 2-oxidoreductase (decarboxylating, acceptor-succinylating), EC 1.2.4.2
   2 H(+) + 2-oxoglutarate + Enzyme N6-(lipoyl)lysine <=> CO(2) + [Dihydrolipoyllysine-residue succinyltransferase] S-succinyldihydrolipoyllysine  (intracellular)
   Genes: Lepto7376_3154

12. RXN-13158.c, EC 1.1.1.85
   NAD(+) + (2R,3S)-3-isopropylmalate(2-) <=> NADH(2-) + CO(2) + 4-methyl-2-oxopentanoate  (intracellular)
   Genes: Lepto7376_0807

13. 3-isopropylmalate dehydratase, EC 4.2.1.33
   (2S)-2-isopropylmalate(2-) <=> (2R,3S)-3-isopropylmalate(2-)  (intracellular)
   Genes: Lepto7376_3238 or Lepto7376_1672

14. BIOMASS_REACTION
   glycine + L-tyrosine zwitterion + L-aspartate(1-) + L-lysinium(1+) + L-threonine zwitterion + L-isoleucine zwitterion + L-leucine zwitterion + L-valine zwitterion + L-argininium(1+) + L-asparagine zwitterion + glutamate(1-) + L-glutamine zwitterion + L-proline + L-histidine zwitterion + L-alanine zwitterion + L-serine + L-cysteine zwitterion + L-methionine zwitterion + L-phenylalanine + L-tryptophan zwitterion + AMP + GMP(3-) + CMP + UMP(2-) + dAMP + dGMP(2-) + dCMP(2-) + dTMP + glycogen + ATP => ADP + phosphate + biomass  (biomass)

15. R07465
   2-iminoacetate + C15815 + L-tyrosine zwitterion <=> 4-methyl-5-(2-phosphonatooxyethyl)thiazole(2-)  (intracellular)
   Genes: Lepto7376_3403

16. R07464
   4-methyl-5-(2-phosphonatooxyethyl)thiazole(2-) <=> C15815 + 1-deoxy-D-xylulose 5-phosphate(2-) + L-tyrosine zwitterion  (intracellular)
   Genes: Lepto7376_3403